A KEGG organism pathway
Organism: Sulfitobacter mediterraneus (Prokaryotes > Bacteria > Alphaproteobacteria > Sulfitobacter)
Derived from the reference map by orthology, which does not show that the pathway is active here.

Reaction sequence 1:
Step 1: Pyruvate => (S)-2-Acetolactate. (S)-2-Acetolactate + CO2 <=> 2 Pyruvate (R00226, EC 2.2.1.6). Catalysed by acetolactate synthase I/II/III large subunit: JNX03_03480, JNX03_08915, JNX03_12515, JNX03_15920; acetolactate synthase I/III small subunit: ilvN (JNX03_03475).
Step 2: (S)-2-Acetolactate <=> 3-Hydroxy-3-methyl-2-oxobutanoic acid (R05071, EC 1.1.1.86). Catalysed by ketol-acid reductoisomerase: ilvC (JNX03_06785).
Step 3: 3-Hydroxy-3-methyl-2-oxobutanoic acid => (R)-2,3-Dihydroxy-3-methylbutanoate. (R)-2,3-Dihydroxy-3-methylbutanoate + NADP+ <=> 3-Hydroxy-3-methyl-2-oxobutanoic acid + NADPH + H+ (R04440, EC 1.1.1.86). Catalysed by ketol-acid reductoisomerase: ilvC.
* Alternative to steps 2-3: (S)-2-Acetolactate => (R)-2,3-Dihydroxy-3-methylbutanoate. (R)-2,3-Dihydroxy-3-methylbutanoate + NADP+ <=> (S)-2-Acetolactate + NADPH + H+ (R04439, EC 1.1.1.86). Catalysed by ketol-acid reductoisomerase: ilvC.
Step 4: (R)-2,3-Dihydroxy-3-methylbutanoate => 3-Methyl-2-oxobutanoic acid. (R)-2,3-Dihydroxy-3-methylbutanoate <=> 3-Methyl-2-oxobutanoic acid + H2O (R04441, EC 4.2.1.9). Catalysed by dihydroxy-acid dehydratase: ilvD (JNX03_14475).
Step 5: 3-Methyl-2-oxobutanoic acid <=> L-Valine. L-Valine + 2-Oxoglutarate <=> 3-Methyl-2-oxobutanoic acid + L-Glutamate (R01214, EC 2.6.1.42). Catalysed by branched-chain amino acid aminotransferase: JNX03_12795, JNX03_16485, JNX03_18215.
Step 6: New starting compound: 2-Oxobutanoate => (S)-2-Aceto-2-hydroxybutanoate. Pyruvate + 2-Oxobutanoate <=> (S)-2-Aceto-2-hydroxybutanoate + CO2 (R08648, EC 2.2.1.6). Catalysed by acetolactate synthase I/II/III large subunit: JNX03_03480, JNX03_08915, JNX03_12515, JNX03_15920; acetolactate synthase I/III small subunit: ilvN.
Step 7: (S)-2-Aceto-2-hydroxybutanoate <=> (R)-3-Hydroxy-3-methyl-2-oxopentanoate (R05069, EC 1.1.1.86). Catalysed by ketol-acid reductoisomerase: ilvC.
Step 8: (R)-3-Hydroxy-3-methyl-2-oxopentanoate => (R)-2,3-Dihydroxy-3-methylpentanoate. (R)-2,3-Dihydroxy-3-methylpentanoate + NADP+ <=> (R)-3-Hydroxy-3-methyl-2-oxopentanoate + NADPH + H+ (R05068, EC 1.1.1.86). Catalysed by ketol-acid reductoisomerase: ilvC.
Step 9: (R)-2,3-Dihydroxy-3-methylpentanoate => (S)-3-Methyl-2-oxopentanoic acid. (R)-2,3-Dihydroxy-3-methylpentanoate <=> (S)-3-Methyl-2-oxopentanoic acid + H2O (R05070, EC 4.2.1.9). Catalysed by dihydroxy-acid dehydratase: ilvD.
Step 10: (S)-3-Methyl-2-oxopentanoic acid <=> L-Isoleucine. L-Isoleucine + 2-Oxoglutarate <=> (S)-3-Methyl-2-oxopentanoic acid + L-Glutamate (R02199, EC 2.6.1.42). Catalysed by branched-chain amino acid aminotransferase: JNX03_12795, JNX03_16485, JNX03_18215.

Reaction sequence 2:
Step 1: L-Aspartate => 4-Phospho-L-aspartate. ATP + L-Aspartate <=> ADP + 4-Phospho-L-aspartate (R00480, EC 2.7.2.4). Catalysed by aspartate kinase: JNX03_00505.
Step 2: 4-Phospho-L-aspartate => L-Aspartate 4-semialdehyde. L-Aspartate 4-semialdehyde + Orthophosphate + NADP+ <=> 4-Phospho-L-aspartate + NADPH + H+ (R02291, EC 1.2.1.11). Catalysed by aspartate-semialdehyde dehydrogenase: JNX03_14610.
Step 3: L-Aspartate 4-semialdehyde => (2S,4S)-4-Hydroxy-2,3,4,5-tetrahydrodipicolinate. L-Aspartate 4-semialdehyde + Pyruvate <=> (2S,4S)-4-Hydroxy-2,3,4,5-tetrahydrodipicolinate + H2O (R10147, EC 4.3.3.7). Catalysed by 4-hydroxy-tetrahydrodipicolinate synthase: JNX03_07245, JNX03_11965, JNX03_17065.
Step 4: (2S,4S)-4-Hydroxy-2,3,4,5-tetrahydrodipicolinate => 2,3,4,5-Tetrahydrodipicolinate. 2,3,4,5-Tetrahydrodipicolinate + NAD+ + H2O <=> (2S,4S)-4-Hydroxy-2,3,4,5-tetrahydrodipicolinate + NADH + H+ (R04198, EC 1.17.1.8). Catalysed by 4-hydroxy-tetrahydrodipicolinate reductase: JNX03_14975. Alternatively: 2,3,4,5-Tetrahydrodipicolinate + NADP+ + H2O <=> (2S,4S)-4-Hydroxy-2,3,4,5-tetrahydrodipicolinate + NADPH + H+ (R04199, EC 1.17.1.8). Catalysed by 4-hydroxy-tetrahydrodipicolinate reductase: JNX03_14975.
Step 5: 2,3,4,5-Tetrahydrodipicolinate => N-Succinyl-2-L-amino-6-oxoheptanedioate. Succinyl-CoA + 2,3,4,5-Tetrahydrodipicolinate + H2O <=> CoA + N-Succinyl-2-L-amino-6-oxoheptanedioate (R04365, EC 2.3.1.117). Catalysed by 2,3,4,5-tetrahydropyridine-2,6-dicarboxylate N-succinyltransferase: dapD (JNX03_14075).
Step 6: N-Succinyl-2-L-amino-6-oxoheptanedioate => N-Succinyl-LL-2,6-diaminoheptanedioate. N-Succinyl-LL-2,6-diaminoheptanedioate + 2-Oxoglutarate <=> N-Succinyl-2-L-amino-6-oxoheptanedioate + L-Glutamate (R04475, EC 2.6.1.17). Catalysed by acetylornithine/N-succinyldiaminopimelate aminotransferase: JNX03_08900.
Step 7: N-Succinyl-LL-2,6-diaminoheptanedioate => LL-2,6-Diaminoheptanedioate. N-Succinyl-LL-2,6-diaminoheptanedioate + H2O <=> Succinate + LL-2,6-Diaminoheptanedioate (R02734, EC 3.5.1.18). Catalysed by succinyl-diaminopimelate desuccinylase: JNX03_13870, dapE (JNX03_14100).
Step 8: LL-2,6-Diaminoheptanedioate <=> meso-2,6-Diaminoheptanedioate (R02735, EC 5.1.1.7). Catalysed by diaminopimelate epimerase: JNX03_12720.
Step 9: meso-2,6-Diaminoheptanedioate => L-Lysine. meso-2,6-Diaminoheptanedioate <=> L-Lysine + CO2 (R00451, EC 4.1.1.20). Catalysed by diaminopimelate decarboxylase: lysA (JNX03_17945).

Reaction sequence 3 (genes listed for only part of it):
Step 1: L-Aspartate => 4-Phospho-L-aspartate. Reaction R00480 (JNX03_00505), as in step 1 of reaction sequence 2.
Step 2: 4-Phospho-L-aspartate => L-Aspartate 4-semialdehyde. Reaction R02291 (JNX03_14610), as in step 2 of reaction sequence 2.
Step 3: L-Aspartate 4-semialdehyde => L-Homoserine. L-Homoserine + NAD+ <=> L-Aspartate 4-semialdehyde + NADH + H+ (R01773, EC 1.1.1.3). Catalysed by homoserine dehydrogenase: JNX03_07040. Alternatively: L-Homoserine + NADP+ <=> L-Aspartate 4-semialdehyde + NADPH + H+ (R01775, EC 1.1.1.3). Catalysed by homoserine dehydrogenase: JNX03_07040.
Step 4: L-Homoserine => O-Succinyl-L-homoserine. Succinyl-CoA + L-Homoserine <=> CoA + O-Succinyl-L-homoserine (R01777, EC 2.3.1.46). Catalysed by homoserine O-succinyltransferase/O-acetyltransferase: JNX03_03955.
Step 5: O-Succinyl-L-homoserine => L-Cystathionine. O-Succinyl-L-homoserine + L-Cysteine <=> L-Cystathionine + Succinate (R03260, EC 2.5.1.48). Catalysed by cystathionine gamma-synthase: JNX03_02035.
Step 6: From the product of step 3: L-Homoserine => O-Phospho-L-homoserine. Reaction R01771. No gene is listed for this step.
Step 7: O-Phospho-L-homoserine => L-Cystathionine. Reaction R13363. No gene is listed for this step.
Step 8: L-Cystathionine => L-Homocysteine. L-Cystathionine + H2O <=> L-Homocysteine + Ammonia + Pyruvate (R01286, EC 4.4.1.13). Catalysed by cysteine-S-conjugate beta-lyase: JNX03_19615; cysteine-S-conjugate beta-lyase: JNX03_11125.
Step 9: L-Homocysteine => L-Methionine. 5-Methyltetrahydrofolate + L-Homocysteine <=> Tetrahydrofolate + L-Methionine (R00946, EC 2.1.1.13). Catalysed by 5-methyltetrahydrofolate--homocysteine methyltransferase: JNX03_04925, bmt (JNX03_05185). Alternatively: 5-Methyltetrahydropteroyltri-L-glutamate + L-Homocysteine <=> Tetrahydropteroyltri-L-glutamate + L-Methionine (R04405, EC 2.1.1.14). Catalysed by 5-methyltetrahydropteroyltriglutamate--homocysteine methyltransferase: JNX03_07055.

Reaction sequence 4:
Step 1: Phosphoenolpyruvate + D-Erythrose 4-phosphate => 2-Dehydro-3-deoxy-D-arabino-heptonate 7-phosphate. Phosphoenolpyruvate + D-Erythrose 4-phosphate + H2O <=> 2-Dehydro-3-deoxy-D-arabino-heptonate 7-phosphate + Orthophosphate (R01826, EC 2.5.1.54). Catalysed by 3-deoxy-7-phosphoheptulonate synthase: JNX03_04705.
Step 2: 2-Dehydro-3-deoxy-D-arabino-heptonate 7-phosphate => 3-Dehydroquinate. 2-Dehydro-3-deoxy-D-arabino-heptonate 7-phosphate <=> 3-Dehydroquinate + Orthophosphate (R03083, EC 4.2.3.4). Catalysed by 3-dehydroquinate synthase: JNX03_03730.
Step 3: 3-Dehydroquinate => 3-Dehydroshikimate. 3-Dehydroquinate <=> 3-Dehydroshikimate + H2O (R03084, EC 4.2.1.10). Catalysed by 3-dehydroquinate dehydratase II: aroQ (JNX03_04620).
Step 4: 3-Dehydroshikimate => Shikimate. Shikimate + NADP+ <=> 3-Dehydroshikimate + NADPH + H+ (R02413, EC 1.1.1.25). Catalysed by shikimate dehydrogenase: JNX03_13485.
Step 5: Shikimate => Shikimate 3-phosphate. ATP + Shikimate <=> ADP + Shikimate 3-phosphate (R02412, EC 2.7.1.71). Catalysed by shikimate kinase: JNX03_03725.
Step 6: Shikimate 3-phosphate => 5-O-(1-Carboxyvinyl)-3-phosphoshikimate. Phosphoenolpyruvate + Shikimate 3-phosphate <=> Orthophosphate + 5-O-(1-Carboxyvinyl)-3-phosphoshikimate (R03460, EC 2.5.1.19). Catalysed by 3-phosphoshikimate 1-carboxyvinyltransferase: aroA (JNX03_09025).
Step 7: 5-O-(1-Carboxyvinyl)-3-phosphoshikimate => Chorismate. 5-O-(1-Carboxyvinyl)-3-phosphoshikimate <=> Chorismate + Orthophosphate (R01714, EC 4.2.3.5). Catalysed by chorismate synthase: aroC (JNX03_12775).

Reaction sequence 5:
Step 1: Chorismate => Anthranilate. Chorismate + Ammonia <=> Anthranilate + Pyruvate + H2O (R00985, EC 4.1.3.27). Catalysed by anthranilate synthase component I: JNX03_05745; anthranilate synthase component II: JNX03_05770. Alternatively: Chorismate + L-Glutamine <=> Anthranilate + Pyruvate + L-Glutamate (R00986, EC 4.1.3.27). Catalysed by anthranilate synthase component I: JNX03_05745; anthranilate synthase component II: JNX03_05770.
Step 2: Anthranilate => N-(5-Phospho-D-ribosyl)anthranilate. N-(5-Phospho-D-ribosyl)anthranilate + Diphosphate <=> Anthranilate + 5-Phospho-alpha-D-ribose 1-diphosphate (R01073, EC 2.4.2.18). Catalysed by anthranilate phosphoribosyltransferase: trpD (JNX03_05775).
Step 3: N-(5-Phospho-D-ribosyl)anthranilate <=> 1-(2-Carboxyphenylamino)-1-deoxy-D-ribulose 5-phosphate (R03509, EC 5.3.1.24). Catalysed by phosphoribosylanthranilate isomerase: JNX03_08995.
Step 4: 1-(2-Carboxyphenylamino)-1-deoxy-D-ribulose 5-phosphate => Indoleglycerol phosphate. 1-(2-Carboxyphenylamino)-1-deoxy-D-ribulose 5-phosphate <=> Indoleglycerol phosphate + CO2 + H2O (R03508, EC 4.1.1.48). Catalysed by indole-3-glycerol phosphate synthase: trpC (JNX03_05785).
Step 5: Indoleglycerol phosphate => L-Tryptophan. L-Serine + Indoleglycerol phosphate <=> L-Tryptophan + D-Glyceraldehyde 3-phosphate + H2O (R02722, EC 4.2.1.20). Catalysed by tryptophan synthase alpha chain: JNX03_18330; tryptophan synthase beta chain: trpB (JNX03_18265).

Reaction sequence 6:
Step 1: L-Glutamate => N-Acetyl-L-glutamate. Acetyl-CoA + L-Glutamate <=> CoA + N-Acetyl-L-glutamate (R00259, EC 2.3.1.1). Catalysed by glutamate N-acetyltransferase / amino-acid N-acetyltransferase: argJ (JNX03_13230).
Step 2: N-Acetyl-L-glutamate => N-Acetyl-L-glutamate 5-phosphate. ATP + N-Acetyl-L-glutamate <=> ADP + N-Acetyl-L-glutamate 5-phosphate (R02649, EC 2.7.2.8). Catalysed by acetylglutamate kinase: argB (JNX03_10485).
Step 3: N-Acetyl-L-glutamate 5-phosphate => N-Acetyl-L-glutamate 5-semialdehyde. N-Acetyl-L-glutamate 5-semialdehyde + Orthophosphate + NADP+ <=> N-Acetyl-L-glutamate 5-phosphate + NADPH + H+ (R03443, EC 1.2.1.38). Catalysed by N-acetyl-gamma-glutamyl-phosphate reductase: JNX03_05860.
Step 4: N-Acetyl-L-glutamate 5-semialdehyde => N-Acetylornithine. N-Acetylornithine + 2-Oxoglutarate <=> N-Acetyl-L-glutamate 5-semialdehyde + L-Glutamate (R02283, EC 2.6.1.11). Catalysed by acetylornithine/N-succinyldiaminopimelate aminotransferase: JNX03_08900.
Step 5: N-Acetylornithine => L-Ornithine. N-Acetylornithine + H2O <=> Acetate + L-Ornithine (R00669, EC 3.5.1.16). Catalysed by acetylornithine deacetylase: argE (JNX03_06360), JNX03_17175. Alternatively: N-Acetylornithine + L-Glutamate <=> L-Ornithine + N-Acetyl-L-glutamate (R02282, EC 2.3.1.35). Catalysed by glutamate N-acetyltransferase / amino-acid N-acetyltransferase: argJ.

Reaction sequence 7:
Step 1: Glycerone phosphate <=> D-Glyceraldehyde 3-phosphate. D-Glyceraldehyde 3-phosphate <=> Glycerone phosphate (R01015, EC 5.3.1.1). Catalysed by triosephosphate isomerase (TIM): JNX03_03285.
Step 2: D-Glyceraldehyde 3-phosphate <=> 3-Phospho-D-glyceroyl phosphate. D-Glyceraldehyde 3-phosphate + Orthophosphate + NAD+ <=> 3-Phospho-D-glyceroyl phosphate + NADH + H+ (R01061, EC 1.2.1.12). Catalysed by glyceraldehyde 3-phosphate dehydrogenase (phosphorylating): gap (JNX03_03100), gap (JNX03_03110), gap (JNX03_17905).
Step 3: 3-Phospho-D-glyceroyl phosphate <=> 3-Phospho-D-glycerate. ATP + 3-Phospho-D-glycerate <=> ADP + 3-Phospho-D-glyceroyl phosphate (R01512, EC 2.7.2.3). Catalysed by phosphoglycerate kinase: JNX03_02970.
Step 4: 3-Phospho-D-glycerate <=> 2-Phospho-D-glycerate. 2-Phospho-D-glycerate <=> 3-Phospho-D-glycerate (R01518, EC 5.4.2.12). Catalysed by 2,3-bisphosphoglycerate-independent phosphoglycerate mutase: JNX03_14435.
Step 5: 2-Phospho-D-glycerate <=> Phosphoenolpyruvate. 2-Phospho-D-glycerate <=> Phosphoenolpyruvate + H2O (R00658, EC 4.2.1.11). Catalysed by enolase 1/2/3: eno (JNX03_05470), eno (JNX03_16995).
Step 6: Phosphoenolpyruvate => Pyruvate. ATP + Pyruvate <=> ADP + Phosphoenolpyruvate (R00200, EC 2.7.1.40). Catalysed by pyruvate kinase: pyk (JNX03_11745).

Reaction sequence 8:
Step 1: D-Fructose 6-phosphate + D-Glyceraldehyde 3-phosphate <=> D-Erythrose 4-phosphate + D-Xylulose 5-phosphate (R01067, EC 2.2.1.1). Catalysed by transketolase: tkt (JNX03_03120), JNX03_16880, JNX03_16885.
Step 2: D-Erythrose 4-phosphate + D-Fructose 6-phosphate <=> Sedoheptulose 7-phosphate + D-Glyceraldehyde 3-phosphate. Sedoheptulose 7-phosphate + D-Glyceraldehyde 3-phosphate <=> D-Erythrose 4-phosphate + D-Fructose 6-phosphate (R08575, EC 2.2.1.2). Catalysed by transaldolase: fsa (JNX03_00130).
Step 3: Sedoheptulose 7-phosphate + D-Glyceraldehyde 3-phosphate <=> D-Ribose 5-phosphate + D-Xylulose 5-phosphate (R01641, EC 2.2.1.1). Catalysed by transketolase: tkt, JNX03_16880, JNX03_16885.
Step 4: D-Xylulose 5-phosphate <=> D-Ribulose 5-phosphate. D-Ribulose 5-phosphate <=> D-Xylulose 5-phosphate (R01529, EC 5.1.3.1). Catalysed by ribulose-phosphate 3-epimerase: JNX03_16455.
Step 5: D-Ribulose 5-phosphate <=> D-Ribose 5-phosphate. D-Ribose 5-phosphate <=> D-Ribulose 5-phosphate (R01056, EC 5.3.1.6). Catalysed by ribose 5-phosphate isomerase A: rpiA (JNX03_06985); ribose 5-phosphate isomerase B: rpiB (JNX03_01895).

Reaction sequence 9:
Step 1: 3-Phospho-D-glycerate <=> 3-Phosphonooxypyruvate. 3-Phospho-D-glycerate + NAD+ <=> 3-Phosphonooxypyruvate + NADH + H+ (R01513, EC 1.1.1.95). Catalysed by D-3-phosphoglycerate dehydrogenase / 2-oxoglutarate reductase: JNX03_14010.
Step 2: 3-Phosphonooxypyruvate <=> O-Phospho-L-serine. O-Phospho-L-serine + 2-Oxoglutarate <=> 3-Phosphonooxypyruvate + L-Glutamate (R04173, EC 2.6.1.52). Catalysed by phosphoserine aminotransferase: JNX03_14015.
Step 3: O-Phospho-L-serine => L-Serine. O-Phospho-L-serine + H2O <=> L-Serine + Orthophosphate (R00582, EC 3.1.3.3). Catalysed by phosphoserine phosphatase: serB (JNX03_14020).

Reaction sequence 10:
Step 1: Oxaloacetate + Acetyl-CoA => Citrate. Citrate + CoA <=> Acetyl-CoA + H2O + Oxaloacetate (R00351, EC 2.3.3.1). Catalysed by citrate synthase: gltA (JNX03_05815).
Step 2: Citrate => Isocitrate. Citrate <=> cis-Aconitate + H2O (R01325, EC 4.2.1.3). Catalysed by aconitate hydratase A / 2-methylisocitrate dehydratase: acnA (JNX03_01990). Then: Isocitrate <=> cis-Aconitate + H2O (R01900, EC 4.2.1.3). Catalysed by aconitate hydratase A / 2-methylisocitrate dehydratase: acnA. Alternatively: Citrate <=> Isocitrate (R01324, EC 4.2.1.3). Catalysed by aconitate hydratase A / 2-methylisocitrate dehydratase: acnA.
Step 3: Isocitrate => 2-Oxoglutarate. Isocitrate + NADP+ <=> Oxalosuccinate + NADPH + H+ (R01899, EC 1.1.1.42). Catalysed by isocitrate dehydrogenase: JNX03_04415, JNX03_08875. Then: Oxalosuccinate <=> 2-Oxoglutarate + CO2 (R00268, EC 1.1.1.42). Catalysed by isocitrate dehydrogenase: JNX03_04415, JNX03_08875. Alternatively: Isocitrate + NADP+ <=> 2-Oxoglutarate + CO2 + NADPH + H+ (R00267, EC 1.1.1.42). Catalysed by isocitrate dehydrogenase: JNX03_04415, JNX03_08875.

Reaction sequence 11:
Step 1: L-Glutamate => L-Glutamyl 5-phosphate. ATP + L-Glutamate <=> ADP + L-Glutamyl 5-phosphate (R00239, EC 2.7.2.11). Catalysed by glutamate 5-kinase: JNX03_04570.
Step 2: L-Glutamyl 5-phosphate => L-Glutamate 5-semialdehyde. L-Glutamate 5-semialdehyde + Orthophosphate + NADP+ <=> L-Glutamyl 5-phosphate + NADPH + H+ (R03313, EC 1.2.1.41). Catalysed by glutamate-5-semialdehyde dehydrogenase: JNX03_04575.
Step 3: L-Glutamate 5-semialdehyde => (S)-1-Pyrroline-5-carboxylate. L-Glutamate 5-semialdehyde <=> (S)-1-Pyrroline-5-carboxylate + H2O (R03314). Non-enzymatic.
Step 4: (S)-1-Pyrroline-5-carboxylate => L-Proline. L-Proline + NADP+ <=> (S)-1-Pyrroline-5-carboxylate + NADPH + H+ (R01251, EC 1.5.1.2). Catalysed by pyrroline-5-carboxylate reductase: JNX03_07235, JNX03_09485.

Reaction sequence 12:
Step 1: Carbamoyl phosphate + L-Ornithine => L-Citrulline. Carbamoyl phosphate + L-Ornithine <=> Orthophosphate + L-Citrulline (R01398, EC 2.1.3.3). Catalysed by ornithine carbamoyltransferase: argF (JNX03_08895).
Step 2: L-Citrulline + L-Aspartate => N-(L-Arginino)succinate. ATP + L-Citrulline + L-Aspartate <=> AMP + Diphosphate + N-(L-Arginino)succinate (R01954, EC 6.3.4.5). Catalysed by argininosuccinate synthase: JNX03_13380.
Step 3: N-(L-Arginino)succinate => L-Arginine + Fumarate. N-(L-Arginino)succinate <=> Fumarate + L-Arginine (R01086, EC 4.3.2.1). Catalysed by argininosuccinate lyase: argH (JNX03_17925).

Reaction sequence 13:
Step 1: L-Serine => O-Acetyl-L-serine. L-Serine + Acetyl-CoA <=> O-Acetyl-L-serine + CoA (R00586, EC 2.3.1.30). Catalysed by serine O-acetyltransferase: cysE (JNX03_02945).
Step 2: O-Acetyl-L-serine + Hydrogen sulfide => L-Cysteine. O-Acetyl-L-serine + Hydrogen sulfide <=> L-Cysteine + Acetate (R00897, EC 2.5.1.47). Catalysed by cysteine synthase: JNX03_05005, JNX03_13980.

Reaction sequence 14 (genes listed for only part of it):
Step 1: 5-Phospho-alpha-D-ribose 1-diphosphate => 1-(5-Phospho-D-ribosyl)-ATP. 1-(5-Phospho-D-ribosyl)-ATP + Diphosphate <=> ATP + 5-Phospho-alpha-D-ribose 1-diphosphate (R01071, EC 2.4.2.17). Catalysed by ATP phosphoribosyltransferase: JNX03_17845; ATP phosphoribosyltransferase regulatory subunit: JNX03_17840.
Step 2: 1-(5-Phospho-D-ribosyl)-ATP => Phosphoribosyl-AMP. 1-(5-Phospho-D-ribosyl)-ATP + H2O <=> Phosphoribosyl-AMP + Diphosphate (R04035, EC 3.6.1.31). Catalysed by phosphoribosyl-ATP pyrophosphohydrolase: JNX03_01550.
Step 3: Phosphoribosyl-AMP => 5-(5-Phospho-D-ribosylaminoformimino)-1-(5-phosphoribosyl)-imidazole-4-carboxamide. Phosphoribosyl-AMP + H2O <=> 5-(5-Phospho-D-ribosylaminoformimino)-1-(5-phosphoribosyl)-imidazole-4-carboxamide (R04037, EC 3.5.4.19). Catalysed by phosphoribosyl-AMP cyclohydrolase: hisI (JNX03_03885).
Step 4: 5-(5-Phospho-D-ribosylaminoformimino)-1-(5-phosphoribosyl)-imidazole-4-carboxamide <=> N-(5'-Phospho-D-1'-ribulosylformimino)-5-amino-1-(5''-phospho-D-ribosyl)-4-imidazolecarboxamide (R04640, EC 5.3.1.16). Catalysed by phosphoribosylformimino-5-aminoimidazole carboxamide ribotide isomerase: hisA (JNX03_01560), JNX03_15890.
Step 5: N-(5'-Phospho-D-1'-ribulosylformimino)-5-amino-1-(5''-phospho-D-ribosyl)-4-imidazolecarboxamide => D-erythro-1-(Imidazol-4-yl)glycerol 3-phosphate. N-(5'-Phospho-D-1'-ribulosylformimino)-5-amino-1-(5''-phospho-D-ribosyl)-4-imidazolecarboxamide + L-Glutamine <=> D-erythro-1-(Imidazol-4-yl)glycerol 3-phosphate + 1-(5'-Phosphoribosyl)-5-amino-4-imidazolecarboxamide + L-Glutamate (R04558, EC 4.3.2.10). Catalysed by imidazole glycerol-phosphate synthase subunit HisF: hisF (JNX03_01555); imidazole glycerol-phosphate synthase subunit HisH: hisH (JNX03_01575).
Step 6: D-erythro-1-(Imidazol-4-yl)glycerol 3-phosphate => 3-(Imidazol-4-yl)-2-oxopropyl phosphate. D-erythro-1-(Imidazol-4-yl)glycerol 3-phosphate <=> 3-(Imidazol-4-yl)-2-oxopropyl phosphate + H2O (R03457, EC 4.2.1.19). Catalysed by imidazoleglycerol-phosphate dehydratase: hisB (JNX03_01580).
Step 7: 3-(Imidazol-4-yl)-2-oxopropyl phosphate => L-Histidinol phosphate. L-Histidinol phosphate + 2-Oxoglutarate <=> 3-(Imidazol-4-yl)-2-oxopropyl phosphate + L-Glutamate (R03243, EC 2.6.1.9). Catalysed by histidinol-phosphate aminotransferase: JNX03_00885, JNX03_09765.
Step 8: L-Histidinol phosphate => L-Histidinol. Reaction R03013. No gene is listed for this step.
Step 9: L-Histidinol => L-Histidinal. L-Histidinol + NAD+ <=> L-Histidinal + NADH + H+ (R03012, EC 1.1.1.23). Catalysed by histidinol dehydrogenase: hisD (JNX03_16275).
Step 10: L-Histidinal => L-Histidine. L-Histidinal + H2O + NAD+ <=> L-Histidine + NADH + H+ (R01163, EC 1.1.1.23). Catalysed by histidinol dehydrogenase: hisD.

Reaction sequence 15:
Step 1: Chorismate <=> Prephenate (R01715, EC 5.4.99.5). Catalysed by chorismate mutase: JNX03_11265.
Step 2: Prephenate => Phenylpyruvate. Prephenate <=> Phenylpyruvate + H2O + CO2 (R01373, EC 4.2.1.51). Catalysed by prephenate dehydratase: JNX03_11530.
Step 3: Phenylpyruvate => L-Phenylalanine. L-Phenylalanine + 2-Oxoglutarate <=> Phenylpyruvate + L-Glutamate (R00694, EC 2.6.1.1, 2.6.1.9). Catalysed by aspartate aminotransferase: JNX03_07585, JNX03_16620, JNX03_20230; aspartate aminotransferase: JNX03_12165; histidinol-phosphate aminotransferase: JNX03_00885, JNX03_09765.

Reaction sequence 16 (genes listed for only part of it):
Step 1: Pyruvate => (R)-2-Methylmalate. Reaction R07399. No gene is listed for this step.
Step 2: (R)-2-Methylmalate => 2-Methylmaleate. (R)-2-Methylmalate <=> 2-Methylmaleate + H2O (R03896, EC 4.2.1.35). Catalysed by 3-isopropylmalate/(R)-2-methylmalate dehydratase large subunit: leuC (JNX03_12325), leuC (JNX03_15985); 3-isopropylmalate/(R)-2-methylmalate dehydratase small subunit: leuD (JNX03_12330), leuD (JNX03_15990).
Step 3: 2-Methylmaleate => D-erythro-3-Methylmalate. 2-Methylmaleate + H2O <=> D-erythro-3-Methylmalate (R03898, EC 4.2.1.35). Catalysed by 3-isopropylmalate/(R)-2-methylmalate dehydratase large subunit: leuC; 3-isopropylmalate/(R)-2-methylmalate dehydratase small subunit: leuD.
Step 4: D-erythro-3-Methylmalate => 2-Oxobutanoate. 2-Oxobutanoate + CO2 + NADH + H+ <=> D-erythro-3-Methylmalate + NAD+ (R00994, EC 1.1.1.85). Catalysed by 3-isopropylmalate dehydrogenase: leuB (JNX03_12345).

Further reactions:
* N-Acetyl-L-citrulline => L-Citrulline. N-Acetyl-L-citrulline + H2O <=> Acetate + L-Citrulline (R09107, EC 3.5.1.16). Catalysed by acetylornithine deacetylase: argE, JNX03_17175.
* L-Threonine => 2-Oxobutanoate. L-Threonine <=> 2-Oxobutanoate + Ammonia (R00996, EC 4.3.1.19). Catalysed by threonine dehydratase: JNX03_02130, JNX03_09155, ilvA (JNX03_13375), JNX03_13785, JNX03_14070.
* L-Methionine => S-Adenosyl-L-methionine. Orthophosphate + Diphosphate + S-Adenosyl-L-methionine <=> ATP + L-Methionine + H2O (R00177, EC 2.5.1.6). Catalysed by S-adenosylmethionine synthetase: JNX03_09040.
* L-Arginine => L-Ornithine + Urea. L-Arginine + H2O <=> L-Ornithine + Urea (R00551, EC 3.5.3.1). Catalysed by arginase: rocF (JNX03_03630).
* O-Phospho-L-homoserine => L-Threonine. O-Phospho-L-homoserine + H2O <=> L-Threonine + Orthophosphate (R01466, EC 4.2.3.1). Catalysed by threonine synthase: JNX03_00420.
* D-Fructose 1,6-bisphosphate <=> D-Glyceraldehyde 3-phosphate. D-Fructose 1,6-bisphosphate <=> Glycerone phosphate + D-Glyceraldehyde 3-phosphate (R01068, EC 4.1.2.13). Catalysed by fructose-bisphosphate aldolase, class I: JNX03_05115.
* Prephenate => 3-(4-Hydroxyphenyl)pyruvate. Prephenate + NAD+ <=> 3-(4-Hydroxyphenyl)pyruvate + CO2 + NADH + H+ (R01728, EC 1.3.1.12). Catalysed by cyclohexadieny/prephenate dehydrogenase: JNX03_09760.
* 3-(4-Hydroxyphenyl)pyruvate => L-Tyrosine. L-Tyrosine + 2-Oxoglutarate <=> 3-(4-Hydroxyphenyl)pyruvate + L-Glutamate (R00734, EC 2.6.1.1, 2.6.1.9). Catalysed by aspartate aminotransferase: JNX03_07585, JNX03_16620, JNX03_20230; aspartate aminotransferase: JNX03_12165; histidinol-phosphate aminotransferase: JNX03_00885, JNX03_09765.
* L-Arogenate => L-Tyrosine. L-Arogenate + NAD+ <=> L-Tyrosine + CO2 + NADH + H+ (R00732, EC 1.3.1.43). Catalysed by cyclohexadieny/prephenate dehydrogenase: JNX03_09760.
* L-Arogenate => L-Phenylalanine. L-Arogenate <=> L-Phenylalanine + H2O + CO2 (R00691, EC 4.2.1.51). Catalysed by prephenate dehydratase: JNX03_11530.
* D-Ribose 5-phosphate => 5-Phospho-alpha-D-ribose 1-diphosphate. ATP + D-Ribose 5-phosphate <=> AMP + 5-Phospho-alpha-D-ribose 1-diphosphate (R01049, EC 2.7.6.1). Catalysed by ribose-phosphate pyrophosphokinase: JNX03_09675.
* N6-(L-1,3-Dicarboxypropyl)-L-lysine => L-Lysine. N6-(L-1,3-Dicarboxypropyl)-L-lysine + NAD+ + H2O <=> L-Lysine + 2-Oxoglutarate + NADH + H+ (R00715, EC 1.5.1.7). Catalysed by saccharopine dehydrogenase (NAD+, L-lysine forming): JNX03_15105.
* Pyruvate => Oxaloacetate. ATP + Pyruvate + HCO3- <=> ADP + Orthophosphate + Oxaloacetate (R00344, EC 6.4.1.1). Catalysed by pyruvate carboxylase: JNX03_06700.
* 3-Methyl-2-oxobutanoic acid => alpha-Isopropylmalate. alpha-Isopropylmalate + CoA <=> Acetyl-CoA + 3-Methyl-2-oxobutanoic acid + H2O (R01213, EC 2.3.3.13). Catalysed by 2-isopropylmalate synthase: JNX03_05655, JNX03_15515.
* alpha-Isopropylmalate => (2R,3S)-3-Isopropylmalate. (2R,3S)-3-Isopropylmalate <=> alpha-Isopropylmalate (R10170, EC 4.2.1.33). Catalysed by 3-isopropylmalate/(R)-2-methylmalate dehydratase large subunit: leuC; 3-isopropylmalate/(R)-2-methylmalate dehydratase small subunit: leuD.
* (2R,3S)-3-Isopropylmalate => 4-Methyl-2-oxopentanoate. (2R,3S)-3-Isopropylmalate + NAD+ <=> 4-Methyl-2-oxopentanoate + CO2 + NADH + H+ (R10052, EC 1.1.1.85). Catalysed by 3-isopropylmalate dehydrogenase: leuB.
* L-Aspartate <=> Oxaloacetate. L-Aspartate + 2-Oxoglutarate <=> Oxaloacetate + L-Glutamate (R00355, EC 2.6.1.1). Catalysed by aspartate aminotransferase: JNX03_07585, JNX03_16620, JNX03_20230; aspartate aminotransferase: JNX03_12165.
* L-Glutamate => L-Glutamine. ATP + L-Glutamate + Ammonia <=> ADP + Orthophosphate + L-Glutamine (R00253, EC 6.3.1.2). Catalysed by glutamine synthetase: glnA (JNX03_02080), JNX03_02245, JNX03_07405, JNX03_07415, JNX03_16665.
* L-Glutamine => L-Glutamate. 2 L-Glutamate + NADP+ <=> L-Glutamine + 2-Oxoglutarate + NADPH + H+ (R00114, EC 1.4.1.13). Catalysed by glutamate synthase (NADPH) large chain: gltB (JNX03_12935); glutamate synthase (NADPH) small chain: JNX03_12945.
* L-Threonine <=> Glycine. L-Threonine <=> Glycine + Acetaldehyde (R00751, EC 4.1.2.48). Catalysed by threonine aldolase: JNX03_09660.
* Glycine <=> L-Serine. 5,10-Methylenetetrahydrofolate + Glycine + H2O <=> Tetrahydrofolate + L-Serine (R00945, EC 2.1.2.1). Catalysed by glycine hydroxymethyltransferase: JNX03_04775, JNX03_09405.
* L-Serine => Pyruvate. L-Serine <=> Pyruvate + Ammonia (R00220, EC 4.3.1.17, 4.3.1.19). Catalysed by L-serine dehydratase: JNX03_06995; threonine dehydratase: JNX03_02130, JNX03_09155, ilvA, JNX03_13785, JNX03_14070.
* L-Ornithine => L-Proline. L-Ornithine <=> L-Proline + Ammonia (R00671, EC 4.3.1.12). Catalysed by ornithine cyclodeaminase: JNX03_03620.
* (S)-1-Pyrroline-5-carboxylate => L-Proline. L-Proline + NAD+ <=> (S)-1-Pyrroline-5-carboxylate + NADH + H+ (R01248, EC 1.5.1.2). Catalysed by pyrroline-5-carboxylate reductase: JNX03_07235, JNX03_09485.
* O-Phospho-L-serine => L-Cysteine. O-Phospho-L-serine + Hydrogen sulfide <=> L-Cysteine + Orthophosphate (R07274, EC 2.5.1.47). Catalysed by cysteine synthase: JNX03_05005, JNX03_13980.
* L-Histidinol => L-Histidine. L-Histidinol + 2 NAD+ + H2O <=> L-Histidine + 2 NADH + 2 H+ (R01158, EC 1.1.1.23). Catalysed by histidinol dehydrogenase: hisD.
* L-Leucine <=> 4-Methyl-2-oxopentanoate. L-Leucine + 2-Oxoglutarate <=> 4-Methyl-2-oxopentanoate + L-Glutamate (R01090, EC 2.6.1.42). Catalysed by branched-chain amino acid aminotransferase: JNX03_12795, JNX03_16485, JNX03_18215.

Name of this pathway: Biosynthesis of amino acids - Sulfitobacter mediterraneus
KEGG pathway smed01230
Class: Pathway map

This map presents a modular architecture of the biosynthesis pathways of twenty amino acids, which may be viewed as consisting of the core part and its extensions. The core part is the KEGG module for conversion of three-carbon compounds from glyceraldehyde-3P to pyruvate, together with the pathways around serine and glycine. This KEGG module is the most conserved one in the KEGG MODULE database and is found in almost all the completely sequenced genomes. The extensions are the pathways containing the reaction modules RM001, RM033, RM032, and RM002 for biosynthesis of branched-chain amino acids (left) and basic amino acids (bottom), and the pathways for biosynthesis of histidine and aromatic amino acids (top right). It is interesting to note that the so-called essential amino acids that cannot be synthesized in human and other organisms generally appear in these extensions. Furthermore, the bottom extension of basic amino acids appears to be most divergent containing multiple pathways for lysine biosynthesis and multiple gene sets for arginine biosynthesis.

Modules complete in this genome:
* Valine/isoleucine biosynthesis, pyruvate => valine / 2-oxobutanoate => isoleucine (M00019)
* Serine biosynthesis, glycerate-3P => serine (M00020)
* Cysteine biosynthesis, serine => cysteine (M00021)
* Shikimate pathway, phosphoenolpyruvate + erythrose-4P => chorismate (M00022)
* Tryptophan biosynthesis, chorismate => tryptophan (M00023)
* Ornithine biosynthesis, glutamate => ornithine (M00028)
* Citrate cycle, first carbon oxidation, oxaloacetate => 2-oxoglutarate (M00010)
* Glycolysis, core module involving three-carbon compounds (M00002)
* PRPP biosynthesis, ribose-5P => PRPP (M00005)
* Pentose phosphate pathway, non-oxidative phase, fructose-6P => ribose-5P (M00007)
* Proline biosynthesis, glutamate => proline (M00015)
* Lysine biosynthesis, succinyl-DAP pathway, aspartate => lysine (M00016)
* Methionine biosynthesis, aspartate => homoserine => methionine (M00017)
* Isoleucine biosynthesis, threonine => 2-oxobutanoate => isoleucine (M00570)
* Leucine biosynthesis, 2-oxoisovalerate => 2-oxoisocaproate (M00432)
* Arginine biosynthesis, ornithine => arginine (M00844)
